Selenoamino acid metabolism in Bacillus cereus m1550
Subsystem of AGORA2 Bacillus cereus m1550, a genome-scale metabolic model of Bacillus cereus m1550, version 2.01. It holds 4 reactions and 19 genes.

1. Cystathionine Gamma-Lyase (HMR_7137), EC 4.4.1.1
   H2O + selenomethionine ⇌ 2-Oxobutanoate + Methaneselenol + Ammonium  (cytosol)
   Genes: 526969.3.4157.peg

2. Se-Adenosylselenohomocysteine Hydrolase (SEAHCYSHYD), EC 3.3.1.1
   H2O + Se-Adenosylselenohomocysteine → Adenosine + Selenohomocysteine  (cytosol)
   Genes: WP_000844891.1 or WP_001007249.1 or BCERE0011_RS26545 or BCERE0011_RS07575 or WP_000806323.1 or WP_000184430.1 or WP_000816761.1 or BCERE0011_RS13920 or BCERE0011_RS01790 or BCERE0011_RS20440 or WP_000709542.1 or WP_000798725.1

3. Selanocystathionine Beta-Synthase (SELCYSTS), EC 4.2.1.22
   Selenohomocysteine + L-serine → H2O + Selenocystathionine  (cytosol)
   Genes: BCERE0011_RS21010

4. selenocysteine synthase (SELCYSS), EC 2.9.1.1
   Selenophosphate + L-Seryl-tRNA(Sec) → H+ + phosphate + L-Selenocysteinyl-tRNA(Sec)  (cytosol)
   Genes: WP_002023421.1 or BCERE0011_RS17175 or BCERE0011_RS24605 or WP_000976874.1 or WP_000975488.1